One subsystem of Path2Models BMID000000142086, a genome-scale metabolic model of Micavibrio aeruginosavorus EPB: 8 reactions and 9 genes.
The model assigns no subsystems; reactions are grouped by the KEGG pathway of their KEGG reaction, so a group may be only a fragment of its pathway. Arrows are two-way because the pipeline did not curate directions.

- H(+) + NADH(2-) + acetoacetyl-CoA(4-) ⇌ (S)-3-hydroxybutanoyl-CoA(4-) + NAD(+) in the intracellular. (S)-3-Hydroxybutanoyl-CoA:NAD+ oxidoreductase (EC 1.1.1.157, 1.1.1.211, 1.1.1.35), encoded by A11S_2322.
- H2O + crotonoyl-CoA(4-) ⇌ (S)-3-hydroxybutanoyl-CoA(4-) in the intracellular. (S)-3-Hydroxybutanoyl-CoA hydro-lyase (EC 4.2.1.-, 4.2.1.116, 4.2.1.17, 4.2.1.55), encoded by A11S_941.
- H(+) + NADH(2-) + crotonoyl-CoA(4-) ⇌ butanoyl-CoA + NAD(+) in the intracellular. Butanoyl-CoA:(acceptor) 2,3-oxidoreductase (EC 1.3.1.44, 1.3.8.1, 1.3.99.2), encoded by A11S_797.
- CoA + acetoacetyl-CoA(4-) ⇌ 2 acetyl-CoA(4-) in the intracellular. Acetyl-CoA:acetyl-CoA C-acetyltransferase (EC 2.3.1.16, 2.3.1.9), encoded by A11S_776 or A11S_925.
- a 2-oxocarboxylate + D-lysinium(1+) ⇌ a D-amino acid + 6-amino-2-oxohexanoic acid zwitterion in the intracellular. D-Lysine:2-oxocarboxylate aminotransferase (EC 2.6.1.21), encoded by A11S_1215.
- 2 H(+) + 2-oxoadipate(2-) + Enzyme N6-(lipoyl)lysine ⇌ CO(2) + [Dihydrolipoyllysine-residue succinyltransferase] S-glutaryldihydrolipoyllysine in the intracellular. 2-Oxoadipate:lipoamde 2-oxidoreductase(decarboxylating and acceptor-succinylating) (EC 1.2.4.2), encoded by A11S_570.
- dihydrolipoylprotein + glutaryl-CoA(5-) ⇌ CoA + [Dihydrolipoyllysine-residue succinyltransferase] S-glutaryldihydrolipoyllysine in the intracellular. Glutaryl-CoA:dihydrolipoamide S-succinyltransferase (EC 2.3.1.61), encoded by A11S_573.
- CO(2) + crotonoyl-CoA(4-) + a reduced electron-transfer flavoprotein ⇌ Electron-transferring flavoprotein + glutaryl-CoA(5-) in the intracellular. Glutaryl-CoA:(acceptor) 2,3-oxidoreductase (decarboxylating) (EC 1.3.8.6, 1.3.99.7), encoded by A11S_947.

Subsystem: Lysine degradation